Phenylalanine, tyrosine and tryptophan biosynthesis in Saccharomyces cerevisiae S288C
Subsystem of Model Exported from COBRA Toolbox (hongzhonglu/yeast_GEM_multi_omics_analysis), a genome-scale metabolic model of Saccharomyces cerevisiae S288C. It holds 17 reactions and 13 genes.

1. 2-deoxy-D-arabino-heptulosonate 7-phosphate synthetase (r_0020)
   D-erythrose 4-phosphate + H2O + phosphoenolpyruvate → 7-phospho-2-dehydro-3-deoxy-D-arabino-heptonic acid + phosphate  (cytoplasm)
   Genes: ARO3 [YDR035W] or ARO4 [YBR249C]

2. 3-deoxy-D-arabino-heptulosonate 7-phosphate synthetase (r_0042)
   D-erythrose 4-phosphate + H2O + phosphoenolpyruvate → 7-phospho-2-dehydro-3-deoxy-D-arabino-heptonic acid + phosphate  (cytoplasm)
   Genes: ARO4 [YBR249C] or ARO3 [YDR035W]

3. 3-dehydroquinate synthase (r_0040)
   7-phospho-2-dehydro-3-deoxy-D-arabino-heptonic acid → 3-dehydroquinate + phosphate  (cytoplasm)
   Genes: ARO1 [YDR127W]

4. 3-dehydroquinate dehydratase (r_0039)
   3-dehydroquinate → 3-dehydroshikimate + H2O  (cytoplasm)
   Genes: ARO1 [YDR127W]

5. shikimate dehydrogenase (r_0996)
   3-dehydroshikimate + H+ + NADPH → NADP(+) + shikimate  (cytoplasm)
   Genes: ARO1 [YDR127W]

6. prephenate dehydrogenase (NADP) (r_0939)
   NADP(+) + prephenate → 3-(4-hydroxyphenyl)pyruvate + CO2 + NADPH  (cytoplasm)
   Genes: TYR1 [YBR166C]

7. shikimate kinase (r_0997)
   ATP + shikimate → 3-phosphoshikimic acid + ADP + H+  (cytoplasm)
   Genes: ARO1 [YDR127W]

8. 3-phosphoshikimate 1-carboxyvinyltransferase (r_0065)
   3-phosphoshikimic acid + phosphoenolpyruvate → 5-O-(1-carboxyvinyl)-3-phosphoshikimic acid + phosphate  (cytoplasm)
   Genes: ARO1 [YDR127W]

9. chorismate synthase (r_0279)
   5-O-(1-carboxyvinyl)-3-phosphoshikimic acid → chorismate + phosphate  (cytoplasm)
   Genes: ARO2 [YGL148W]

10. anthranilate synthase (r_0203)
   chorismate + L-glutamine → anthranilate + H+ + L-glutamate + pyruvate  (cytoplasm)
   Genes: TRP2 [YER090W] and TRP3 [YKL211C]

11. anthranilate phosphoribosyltransferase (r_0202)
   anthranilate + PRPP → diphosphate + N-(5-phospho-beta-D-ribosyl)anthranilate  (cytoplasm)
   Genes: TRP4 [YDR354W]

12. phosphoribosylanthranilate isomerase (r_0913)
   N-(5-phospho-beta-D-ribosyl)anthranilate → 1-(2-carboxyphenylamino)-1-deoxy-D-ribulose 5-phosphate  (cytoplasm)
   Genes: TRP1 [YDR007W]

13. indole-3-glycerol-phosphate synthase (r_0566)
   1-(2-carboxyphenylamino)-1-deoxy-D-ribulose 5-phosphate + H+ → 1-C-(indol-3-yl)glycerol 3-phosphate + CO2 + H2O  (cytoplasm)
   Genes: TRP3 [YKL211C]

14. tryptophan synthase (indoleglycerol phosphate) (r_1055)
   1-C-(indol-3-yl)glycerol 3-phosphate + L-serine → glyceraldehyde 3-phosphate + H2O + L-tryptophan  (cytoplasm)
   Genes: TRP5 [YGL026C]

15. phenylalanine transaminase (r_0851)
   2-oxoglutarate + L-phenylalanine ⇌ keto-phenylpyruvate + L-glutamate  (cytoplasm)
   Genes: ARO8 [YGL202W]
   Note: MetaNetX ID curated (PR #220)

16. chorismate mutase (r_0278)
   chorismate → prephenate  (cytoplasm)
   Genes: ARO7 [YPR060C]

17. prephenate dehydratase (r_0938)
   H+ + prephenate → CO2 + H2O + keto-phenylpyruvate  (cytoplasm)
   Genes: PHA2 [YNL316C]
   Note: MetaNetX ID curated (PR #220)